KBase model GCF_000484535.1: Nicotinate and nicotinamide metabolism
Organism: Gloeobacter kilaueensis JS1
10 reactions and 8 genes.
The model file names no subsystems; reactions are grouped by the subsystem or pathway that their identifiers have in BiGG, VMH, KEGG or MetaCyc, so a group may be only a fragment of its pathway.

1. nicotinamide-D-ribonucleotide:diphosphate phospho-alpha-D-ribosyltransferase (rxn00941_c0), EC 2.4.2.12
   PPi + Nicotinamide ribonucleotide <=> PRPP + Nicotinamide  (cytosol)
   Genes: GKIL_RS15815

2. Nicotinate-nucleotide:pyrophosphate phosphoribosyltransferase (carboxylating) (rxn02402_c0), EC 2.4.2.19
   H+ + PRPP + Quinolinate => CO2 + PPi + Nicotinate ribonucleotide  (cytosol)
   Genes: GKIL_RS01585

3. ATP:nicotinamide-nucleotide adenylyltransferase (rxn02155_c0), EC 2.7.7.1, 2.7.7.18
   ATP + Nicotinate ribonucleotide <=> PPi + Deamido-NAD  (cytosol)
   Genes: GKIL_RS19465

4. Deamido-NAD+:L-glutamine amido-ligase (AMP-forming) (rxn00190_c0), EC 6.3.5.1
   H2O + ATP + L-Glutamine + Deamido-NAD => NAD + PPi + AMP + L-Glutamate + 2 H+  (cytosol)
   Genes: GKIL_RS15865

5. deamido-NAD+:ammonia ligase (AMP-forming) (rxn00138_c0), EC 6.3.1.5, 6.3.5.1
   ATP + NH3 + Deamido-NAD => NAD + PPi + AMP + 2 H+  (cytosol)
   Genes: GKIL_RS15865

6. Nicotinate D-ribonucleotide:diphosphate phosphoribosyltransferase (rxn01265_c0), EC 2.4.2.11
   PRPP + Niacin => PPi + Nicotinate ribonucleotide  (cytosol)

7. ATP:nicotinamide-nucleotide adenylyltransferase (rxn00105_c0), EC 2.7.7.1, 2.7.7.18
   ATP + Nicotinamide ribonucleotide <=> NAD + PPi  (cytosol)
   Genes: GKIL_RS15820

8. ATP:NAD+ 2'-phosphotransferase (rxn00077_c0), EC 2.7.1.23
   ATP + NAD <=> NADP + ADP + H+  (cytosol)
   Genes: GKIL_RS05260

9. L-aspartate:oxygen oxidoreductase (rxn00338_c0), EC 1.4.3.16
   O2 + L-Aspartate => H2O2 + H+ + Iminoaspartate  (cytosol)
   Genes: GKIL_RS19635

10. glycerone phosphate:iminosuccinate alkyltransferase (cyclizing) (rxn02988_c0), EC 2.5.1.72
   Glycerone-phosphate + Iminoaspartate => 2 H2O + Phosphate + Quinolinate  (cytosol)
   Genes: GKIL_RS12010

Genes: GKIL_RS12010, GKIL_RS15865, GKIL_RS01585, GKIL_RS15815, GKIL_RS19465, GKIL_RS15820, GKIL_RS05260, GKIL_RS19635